Cardiolipin Biosynthesis CL(18:1(9Z)/20:3(11Z,14Z,17Z)/18:4(6Z,9Z,12Z,15Z)/20:4(5Z,8Z,11Z,14Z)) (PW217125)

Organism: Homo sapiens
Category: Metabolic

Description
Cardiolipin (CL) is an important component of the inner mitochondrial membrane where it constitutes about 20% of the total lipid composition. It is essential for the optimal function of numerous enzymes that are involved in mitochondrial energy metabolism (Wikipedia). Cardiolipin biosynthesis occurs mainly in the mitochondria, but there also exists an alternative synthesis route for CDP-diacylglycerol that takes place in the endoplasmic reticulum. This second route may supplement this pathway. All membrane-localized enzymes are coloured dark green in the image. First, dihydroxyacetone phosphate (or glycerone phosphate) from glycolysis is used by the cytosolic enzyme glycerol-3-phosphate dehydrogenase [NAD(+)] to synthesize sn-glycerol 3-phosphate. Second, the mitochondrial outer membrane enzyme glycerol-3-phosphate acyltransferase esterifies an acyl-group to the sn-1 position of sn-glycerol 3-phosphate to form 1-acyl-sn-glycerol 3-phosphate (lysophosphatidic acid or LPA). Third, the enzyme 1-acyl-sn-glycerol-3-phosphate acyltransferase converts LPA into phosphatidic acid (PA or 1,2-diacyl-sn-glycerol 3-phosphate) by esterifying an acyl-group to the sn-2 position of the glycerol backbone. PA is then transferred to the inner mitochondrial membrane to continue cardiolipin synthesis. Fourth, magnesium-dependent phosphatidate cytidylyltransferase catalyzes the conversion of PA into CDP-diacylglycerol. Fifth, CDP-diacylglycerol--glycerol-3-phosphate 3-phosphatidyltransferase synthesizes phosphatidylglycerophosphate (PGP). Sixth, phosphatidylglycerophosphatase and protein-tyrosine phosphatase dephosphorylates PGP to form phosphatidylglycerol (PG). Last, cardiolipin synthase catalyzes the synthesis of cardiolipin by transferring a phosphatidyl group from a second CDP-diacylglycerol to PG. It requires a divalent metal cation cofactor.

Proteins
Glycerol-3-phosphate dehydrogenase [NAD(+)], cytoplasmic (GPD1, P21695); 1-Acyl-sn-glycerol-3-phosphate acyltransferase epsilon (AGPAT5, Q9NUQ2); Phosphatidate cytidylyltransferase 2 (CDS2, O95674); CDP-diacylglycerol--glycerol-3-phosphate 3-phosphatidyltransferase, mitochondrial (PGS1, Q32NB8); Phosphatidylglycerophosphatase and protein-tyrosine phosphatase 1 (PTPMT1, Q8WUK0); Cardiolipin synthase (CRLS1, Q9UJA2); Glycerol-3-phosphate acyltransferase

Genes in the diagram
GPAM

Metabolites
Coenzyme A; Cytidine monophosphate; Cytidine triphosphate; Dihydroxyacetone phosphate; Eicosatrienoyl-CoA; Glycerol 3-phosphate; Hydrogen Ion; LysoPA(18:1(9Z)/0:0); NAD; NADH; Oleoyl-CoA; PG(16:0/16:0); Phosphate; Pyrophosphate; Water

Reactions among these elements
1. Dihydroxyacetone phosphate + NADH => Glycerol 3-phosphate + NAD; catalysed by Glycerol-3-phosphate dehydrogenase [NAD(+)], cytoplasmic (GPD1)
2. Oleoyl-CoA + Glycerol 3-phosphate => Coenzyme A + LysoPA(18:1(9Z)/0:0); catalysed by Glycerol-3-phosphate acyltransferase (GPAM), glycerol-3-phosphate acyltransferase

References
PMID 16678169, PMID 21173190, PMID 22409430, PMID 18238778, PMID 16460752